One subsystem of SRR9222422.asm1 (Gibbons-Lab/2021_microbiome_course_data), a genome-scale metabolic model of an organism or community that the file does not name: 30 reactions and 44 genes.
The model file names no subsystems; reactions are grouped by the subsystem or pathway that their identifiers have in BiGG, VMH, KEGG or MetaCyc, so a group may be only a fragment of its pathway.

- H2O + Salicin 6-phosphate <-> 2-(Hydroxymethyl)phenol + D-Glucose 6-phosphate in the cytosol. 6-phospho-beta-glucosidase (EC 3.2.1.86), encoded by k79_45_105.
- D-Glucose 6-phosphate + H2O -> D-Glucose + Phosphate in the cytosol. Glucose-6-phosphate phosphatase (EC 3.1.3.58, 3.1.3.9), encoded by k79_10_32 or k79_20_21 or k79_5_44.
- D-Glucose (glc__bD_c) <-> D-Glucose (glc__D_c) in the cytosol. Aldose 1-epimerase (glucose), encoded by k79_81_52.
- Alpha D-glucose <-> D-Glucose in the cytosol. GalMr_2, encoded by k79_75_8.
- ATP + D-Glucose -> ADP + D-Glucose 6-phosphate + H+ in the cytosol. Hexokinase (D-glucose:ATP) (EC 2.7.1.1, 2.7.1.2), encoded by k79_107_24 or k79_10_32 or k79_5_13 or k79_72_95.
- D-Glucose 6-phosphate <-> D-Fructose 6-phosphate in the cytosol. Glucose-6-phosphate isomerase (EC 5.3.1.9), encoded by k79_63_21.
- Beta D glucose 6 phosphate <-> D-Fructose 6-phosphate in the cytosol. Glucose 6 phosphate isomerase (EC 5.3.1.9), encoded by k79_63_21.
- ATP + D-Fructose 6-phosphate -> ADP + D-Fructose 1,6-bisphosphate + H+ in the cytosol. Phosphofructokinase (EC 2.7.1.11), encoded by k79_107_84 or k79_68_129.
- D-Fructose 1,6-bisphosphate <-> Dihydroxyacetone phosphate + Glyceraldehyde 3-phosphate in the cytosol. Fructose-bisphosphate aldolase (EC 4.1.2.13), encoded by k79_71_23 or k79_72_13.
- Dihydroxyacetone phosphate <-> Glyceraldehyde 3-phosphate in the cytosol. Triose-phosphate isomerase (EC 5.3.1.1), encoded by k79_110_45 or k79_87_87 or k79_87_88.
- Glyceraldehyde 3-phosphate + NAD+ + Phosphate <-> 3-Phospho-D-glyceroyl phosphate + H+ + NADH in the cytosol. Glyceraldehyde-3-phosphate dehydrogenase (EC 1.2.1.12, 1.2.1.59), encoded by k79_87_85.
- 3-Phospho-D-glyceroyl phosphate + H+ + NADPH -> Glyceraldehyde 3-phosphate + NADP+ + Phosphate in the cytosol. Glyceraldehyde-3-phosphate dehydrogenase (NAD(P)+) (phosphorylating) (EC 1.2.1.13, 1.2.1.59), encoded by k79_87_85.
- 3-Phospho-D-glycerate + ATP <-> 3-Phospho-D-glyceroyl phosphate + ADP in the cytosol. Phosphoglycerate kinase (EC 2.7.2.3), encoded by k79_87_87.
- D-Fructose 1,6-bisphosphate + H2O -> D-Fructose 6-phosphate + Phosphate in the cytosol. Fructose-bisphosphatase (EC 3.1.3.11), encoded by k79_31_52 or k79_84_37 or k79_87_2.
- Alpha-D-glucose 6 phosphate <-> D-Fructose 6-phosphate in the cytosol. Glucose-6-phosphateisomerase,glycosome, encoded by k79_63_21.
- Ethanol + NADP+ <-> Acetaldehyde + H+ + NADPH in the cytosol. Alcohol dehydrogenase (ethanol, NADP) (EC 1.1.1.1, 1.1.1.184, 1.1.1.2, 1.1.1.21, 1.1.1.71), encoded by k79_45_102 or k79_79_20.
- D-Glycerate 2-phosphate <-> H2O + Phosphoenolpyruvate in the cytosol. Enolase (EC 4.2.1.11), encoded by k79_95_27.
- ADP + H+ + Phosphoenolpyruvate -> ATP + Pyruvate in the cytosol. Pyruvate kinase (EC 2.7.1.40), encoded by k79_107_83 or k79_87_227.
- L-Lactate + NAD+ <-> H+ + NADH + Pyruvate in the cytosol. L-lactate dehydrogenase (EC 1.1.1.27), encoded by k79_45_33 or k79_45_73 or k79_72_94.
- CoA + NAD+ + Pyruvate -> Acetyl-CoA + CO2 + NADH in the cytosol. Pyruvate dehydrogenase (EC 1.2.1.51, 1.2.4.1, 1.8.1.4, 2.3.1.12), encoded by k79_81_43 or k79_87_173.
- CoA + 2 Oxidized ferredoxin + Pyruvate -> Acetyl-CoA + CO2 + 2 Reduced ferredoxin + H+ in the cytosol. Pyruvate-ferredoxin oxidoreductase (EC 1.2.7.1, 1.2.7.11), encoded by k79_68_103.
- ATP + H2O + Pyruvate -> AMP + 2 H+ + Phosphoenolpyruvate + Phosphate in the cytosol. Phosphoenolpyruvate synthase (EC 2.7.9.2), encoded by k79_107_73.
- D-Glucose 1-phosphate + H2O -> D-Glucose + Phosphate in the cytosol. Glucose-1-phosphatase (EC 3.1.3.10), encoded by k79_84_37.
- D-Glucose 1-phosphate + H2O -> D-Glucose + Phosphate in the periplasm. Glucose-1-phosphatase (EC 3.1.3.10), encoded by k79_36_72.
- ATP + D-Glucose 1-phosphate + H+ -> ADPglucose + Diphosphate in the cytosol. Glucose-1-phosphate adenylyltransferase (EC 2.7.7.27), encoded by k79_30_32 or k79_68_102 or k79_81_18 or k79_81_19.
- ATP + Alpha D-glucose -> ADP + Alpha-D-glucose 6 phosphate + H+ in the cytosol. Glucokinase/hexokinase (glc-A), encoded by k79_107_24 or k79_10_32.
- D-Glucose 1-phosphate <-> Alpha-D-glucose 6 phosphate in the cytosol. Phosphoglucomutase (EC 5.4.2.2, 5.4.2.5), encoded by k79_75_9.
- D-Glycerate 2-phosphate <-> 3-Phospho-D-glycerate in the cytosol. Phosphoglycerate mutase (EC 5.4.2.1, 5.4.2.11, 5.4.2.12), encoded by k79_120_4 or k79_95_26.
- Glycogen C6H10O5 -> Branching glycogen in the cytosol. 1,4-alpha-glucan branching enzyme (glycogen -> bglycogen) (EC 2.4.1.18), encoded by k79_68_121 or k79_81_20.
- Branching glycogen -> Glycogen C6H10O5 in the cytosol. Glycogen debranching enzyme (bglycogen -> glycogen) (EC 2.4.1.18), encoded by k79_120_66 or k79_68_121.

Genes: k79_45_105, k79_45_102, k79_79_20, k79_95_27, k79_71_23, k79_72_13, k79_31_52, k79_84_37, k79_87_2, k79_36_72, k79_63_21, k79_10_32, k79_20_21, k79_5_44, k79_81_52, k79_87_85, k79_68_121, k79_81_20, k79_120_66, k79_30_32, k79_68_102, k79_81_18, k79_81_19, k79_107_24, k79_75_8, k79_5_13, k79_72_95, k79_45_33, k79_45_73, k79_72_94, k79_81_43, k79_87_173, k79_107_84, k79_68_129, k79_75_9, k79_87_87, k79_120_4, k79_95_26, k79_68_103, k79_107_73, k79_107_83, k79_87_227, k79_110_45, k79_87_88

Subsystem: Glycolysis / Gluconeogenesis